Glycine, serine and threonine metabolism - Bacillus sp. SD-4
KEGG pathway basd00260
Organism: Bacillus sp. SD-4 (Prokaryotes > Bacteria > Bacilli > Bacillus)
The steps and any description are KEGG's general ones. This genome's genes are matched to them by orthology.
Class: Metabolism > Amino acid metabolism

Serine is derived from 3-phospho-D-glycerate, an intermediate of glycolysis, and glycine is derived from serine. Threonine is an essential amino acid, which animals cannot synthesize. In bacteria and plants, threonine is derived from aspartate.

Threonine biosynthesis, aspartate => homoserine => threonine (module M00018, complete in this genome)
1) L-Aspartate => 4-Phospho-L-aspartate. ATP + L-Aspartate <=> ADP + 4-Phospho-L-aspartate (R00480, EC 2.7.2.4). Catalysed by aspartate kinase: LCG60_13560, dapG (LCG60_24105).
2) 4-Phospho-L-aspartate => L-Aspartate 4-semialdehyde. L-Aspartate 4-semialdehyde + Orthophosphate + NADP+ <=> 4-Phospho-L-aspartate + NADPH + H+ (R02291, EC 1.2.1.11). Catalysed by aspartate-semialdehyde dehydrogenase: LCG60_10625, asd (LCG60_24100).
3) L-Aspartate 4-semialdehyde <=> L-Homoserine. L-Homoserine + NAD+ <=> L-Aspartate 4-semialdehyde + NADH + H+ (R01773, EC 1.1.1.3). Catalysed by homoserine dehydrogenase: LCG60_09715, LCG60_12790, LCG60_22355. Alternatively: L-Homoserine + NADP+ <=> L-Aspartate 4-semialdehyde + NADPH + H+ (R01775, EC 1.1.1.3). Catalysed by homoserine dehydrogenase: LCG60_09715, LCG60_12790, LCG60_22355.
4) L-Homoserine => O-Phospho-L-homoserine. ATP + L-Homoserine <=> ADP + O-Phospho-L-homoserine (R01771, EC 2.7.1.39). Catalysed by homoserine kinase: thrB (LCG60_12780).
5) O-Phospho-L-homoserine => L-Threonine. O-Phospho-L-homoserine + H2O <=> L-Threonine + Orthophosphate (R01466, EC 4.2.3.1). Catalysed by threonine synthase: thrC (LCG60_12785).

Glycine cleavage system (module M00621, complete in this genome)
1) Glycine + Lipoylprotein <=> [Protein]-S8-aminomethyldihydrolipoyllysine + CO2 (R03425, EC 1.4.4.2). Catalysed by glycine cleavage system P protein (glycine dehydrogenase) subunit 1: gcvPA (LCG60_02245); glycine cleavage system P protein (glycine dehydrogenase) subunit 2: gcvPB (LCG60_02240).
2) [Protein]-S8-aminomethyldihydrolipoyllysine + Tetrahydrofolate <=> Dihydrolipoylprotein + 5,10-Methylenetetrahydrofolate + Ammonia (R04125, EC 2.1.2.10). Catalysed by glycine cleavage system T protein (aminomethyltransferase): gcvT (LCG60_02250).
3) Dihydrolipoylprotein => Lipoylprotein. Dihydrolipoylprotein + NAD+ <=> Lipoylprotein + NADH + H+ (R03815, EC 1.8.1.4). Catalysed by dihydrolipoyl dehydrogenase: lpdA (LCG60_00955), lpdA (LCG60_01920), lpdA (LCG60_08980).
4) From the substrate of step 2: Glycine + Tetrahydrofolate => Ammonia + 5,10-Methylenetetrahydrofolate. Glycine + Tetrahydrofolate + NAD+ <=> 5,10-Methylenetetrahydrofolate + Ammonia + CO2 + NADH + H+ (R01221, EC 1.4.1.27). Catalysed by glycine cleavage system P protein (glycine dehydrogenase) subunit 1: gcvPA; glycine cleavage system P protein (glycine dehydrogenase) subunit 2: gcvPB; dihydrolipoyl dehydrogenase: lpdA; glycine cleavage system T protein (aminomethyltransferase): gcvT; glycine cleavage system H protein: gcvH (LCG60_18080).

Serine biosynthesis, glycerate-3P => serine (module M00020, partly present)
1) 3-Phospho-D-glycerate <=> 3-Phosphonooxypyruvate. 3-Phospho-D-glycerate + NAD+ <=> 3-Phosphonooxypyruvate + NADH + H+ (R01513, EC 1.1.1.95). Catalysed by D-3-phosphoglycerate dehydrogenase / 2-oxoglutarate reductase: LCG60_06680.
2) 3-Phosphonooxypyruvate <=> O-Phospho-L-serine. O-Phospho-L-serine + 2-Oxoglutarate <=> 3-Phosphonooxypyruvate + L-Glutamate (R04173, EC 2.6.1.52). Catalysed by phosphoserine aminotransferase: serC (LCG60_06675).
3) O-Phospho-L-serine => L-Serine. Reaction R00582. No gene is listed for this step.

Further reactions
- Glycine <=> L-Serine. 5,10-Methylenetetrahydrofolate + Glycine + H2O <=> Tetrahydrofolate + L-Serine (R00945, EC 2.1.2.1). Catalysed by glycine hydroxymethyltransferase: glyA (LCG60_24800).
- L-Serine => Pyruvate. L-Serine <=> Pyruvate + Ammonia (R00220, EC 4.3.1.17, 4.3.1.19). Catalysed by L-serine dehydratase: sdaAA (LCG60_01800), sdaAB (LCG60_01805); threonine dehydratase: tdcB (LCG60_10455), ilvA (LCG60_13400).
- L-Cystathionine <=> L-Cysteine. L-Cystathionine + H2O <=> L-Cysteine + Ammonia + 2-Oxobutanoate (R01001, EC 4.4.1.1). Catalysed by cystathionine gamma-lyase / homocysteine desulfhydrase: LCG60_02945.
- Glycine <=> L-2-Amino-3-oxobutanoic acid. Acetyl-CoA + Glycine <=> CoA + L-2-Amino-3-oxobutanoic acid (R00371, EC 2.3.1.29). Catalysed by glycine C-acetyltransferase: LCG60_20680.
- L-Threonine => 2-Oxobutanoate. L-Threonine <=> 2-Oxobutanoate + Ammonia (R00996, EC 4.3.1.19). Catalysed by threonine dehydratase: tdcB, ilvA.
- L-Serine <=> D-Serine (R00589, EC 5.1.1.10). Catalysed by amino-acid racemase: LCG60_04790, LCG60_11555.
- D-Serine <=> Pyruvate. D-Serine <=> Pyruvate + Ammonia (R00221, EC 4.3.1.18). Catalysed by D-serine dehydratase: dsdA (LCG60_13675).
- L-Serine => Phosphatidylserine. CDP-diacylglycerol + L-Serine <=> CMP + Phosphatidylserine (R01800, EC 2.7.8.8). Catalysed by CDP-diacylglycerol---serine O-phosphatidyltransferase: pssA (LCG60_16475), pssA (LCG60_21990).
- L-Serine => L-Tryptophan. L-Serine + Indoleglycerol phosphate <=> L-Tryptophan + D-Glyceraldehyde 3-phosphate + H2O (R02722, EC 4.2.1.20). Catalysed by tryptophan synthase alpha chain: trpA (LCG60_15115); tryptophan synthase beta chain: trpB (LCG60_15120).
- D-Glycerate <=> Hydroxypyruvate. D-Glycerate + NAD+ <=> Hydroxypyruvate + NADH + H+ (R01388, EC 1.1.1.81). Catalysed by glyoxylate/hydroxypyruvate/2-ketogluconate reductase: LCG60_17595.
- D-Glycerate <=> Hydroxypyruvate. D-Glycerate + NADP+ <=> Hydroxypyruvate + NADPH + H+ (R01392, EC 1.1.1.79, 1.1.1.81). Catalysed by glyoxylate/hydroxypyruvate/2-ketogluconate reductase: LCG60_17595.
- D-Glycerate => 2-Phospho-D-glycerate. D-Glycerate + ATP <=> 2-Phospho-D-glycerate + ADP (R08572, EC 2.7.1.165). Catalysed by glycerate 2-kinase: LCG60_24030.
- 2-Phospho-D-glycerate <=> 3-Phospho-D-glycerate (R01518, EC 5.4.2.11, 5.4.2.12). Catalysed by 2,3-bisphosphoglycerate-dependent phosphoglycerate mutase: gpmA (LCG60_10365), LCG60_12245, LCG60_13825, LCG60_17985, LCG60_24390; 2,3-bisphosphoglycerate-independent phosphoglycerate mutase: gpmI (LCG60_18600).

Modules complete in this genome
- Threonine biosynthesis, aspartate => homoserine => threonine (M00018)
- Glycine cleavage system (M00621)
